Arginine and proline metabolism in Lacticaseibacillus rhamnosus
Subsystem of 47715.587 (emmamglass/ProbioticsAndWomensHealth), a genome-scale metabolic model of Lacticaseibacillus rhamnosus. It holds 14 reactions and 16 genes.
The model file names no subsystems; reactions are grouped by the subsystem or pathway that their identifiers have in BiGG, VMH, KEGG or MetaCyc, so a group may be only a fragment of its pathway.
Identifiers like fpla:A4U99_07255 are KEGG genes, often of other species, which seem to stand in for this genome's matching genes.

1. HPROa, EC 1.5.1.2
   trans-4-Hydroxy-L-proline + NAD ⇌ 3-Hydroxy-L-1-pyrroline-5-carboxylate + NADH + 2 H+  (cytosol)
   Genes: fpla:A4U99_07255 or lrh:LGG_01863

2. L-hydroxyproline dehydrogenase (NADP), EC 1.5.1.2
   NADP + trans-4-Hydroxy-L-proline ⇌ NADPH + 2 H+ + 3-Hydroxy-L-1-pyrroline-5-carboxylate  (cytosol)
   Genes: fpla:A4U99_07255 or lrh:LGG_01863

3. Ornithine Decarboxylase, EC 4.1.1.17
   Ornithine + H+ → CO2 + Putrescine  (cytosol)
   Genes: lra:LRHK_1670

4. Acetyl-Coa:Putrescine N-Acetyltransferase, EC 2.3.1.57
   Acetyl-CoA + Putrescine → N-Acetylputrescine + CoA + H+  (cytosol)
   Genes: ecas:ECBG_00633 or lpse:FGL85_05350

5. Urea-1-carboxylate amidohydrolase, EC 3.5.1.54
   Allophanate + H2O + 3 H+ → 2 CO2 + 2 NH3  (cytosol)
   Genes: ndp:E2C04_14660

6. Amino-Acid N-Acetyltransferase, EC 2.3.1.1
   Acetyl-CoA + L-Glutamate → N-Acetyl-L-glutamate + CoA + H+  (cytosol)
   Genes: acp:A2cp1_1084 or paea:R70723_11250

7. 4-Guanidinobutanamide amidohydrolase, EC 3.5.1.4
   4-Guanidinobutanamide + H2O → 4-Guanidinobutanoate + NH3  (cytosol)
   Genes: lagg:B0E33_10030 or lro:LOCK900_2254 or vei:Veis_0353

8. ATP-L-glutamate 5-phosphotransferase, EC 2.7.2.11
   ATP + L-Glutamate ⇌ L-Glutamyl 5-phosphate + ADP  (cytosol)
   Genes: lro:LOCK900_2330

9. Glutamate-5-Semialdehyde Dehydrogenase, Glyoxysome, EC 1.2.1.41
   NADPH + H+ + L-Glutamyl 5-phosphate → L-Glutamate5-semialdehyde + NADP + Phosphate  (cytosol)
   Genes: lrh:LGG_02365

10. N-Methylimidazolidine-2,4-dione amidohydrolase (ATP-hydrolysing), EC 3.5.2.14
   N-Methylhydantoin + 2 H2O + ATP → N-Carbamoylsarcosine + ADP + Phosphate + 2 H+  (cytosol)
   Genes: acel:acsn021_34630

11. rxn05124, EC 1.4.3.-, 1.4.3.M3
   gamma-L-Glutamylputrescine + H2O + O2 → gamma-glutamyl-gamma-butyraldehyde + NH3 + H2O2  (cytosol)
   Genes: bac:BamMC406_5161

12. L-Ornithine Ammonia-Lyase (Cyclizing; L-Proline-Forming), EC 4.3.1.12
   Ornithine → L-Proline + NH3  (cytosol)
   Genes: car:cauri_1343

13. 1-pyrroline-5-carboxylate reductase, EC 1.5.1.2
   L-Proline + NADP ⇌ 1-Pyrroline-5-carboxylate + NADPH + 2 H+  (cytosol)
   Genes: fpla:A4U99_07255 or lrh:LGG_01863

14. 1-pyrroline-5-carboxylate reductase, EC 1.5.1.2
   NAD + L-Proline ⇌ NADH + 2 H+ + 1-Pyrroline-5-carboxylate  (cytosol)
   Genes: fpla:A4U99_07255 or lrh:LGG_01863